Organism: Bos taurus
Category: Metabolic

## Description
A triglyceride (TG, triacylglycerol, TAG, or triacylglyceride) is an ester derived from glycerol and three fatty acids. Triglycerides are the main constituents of body fat in humans and other animals, as well as vegetable fat. They are also present in the blood to enable the bidirectional transference of adipose fat and blood glucose from the liver, and are a major component of human skin oils (Wikipedia). De novo biosynthesis of triglycerides is also known as the phosphatidic acid pathway, and it is mainly associated with the liver and adipose tissue. All membrane-localized enzymes are coloured dark green in the image. First, dihydroxyacetone phosphate (or glycerone phosphate) from glycolysis is used by the cytosolic enzyme glycerol-3-phosphate dehydrogenase [NAD(+)] to synthesize sn-glycerol 3-phosphate. Second, the mitochondrial outer membrane enzyme glycerol-3-phosphate acyltransferase esterifies an acyl-group to the sn-1 position of sn-glycerol 3-phosphate to form 1-acyl-sn-glycerol 3-phosphate (lysophosphatidic acid or LPA). The next three steps are localized to the endoplasmic reticulum membrane. The enzyme 1-acyl-sn-glycerol-3-phosphate acyltransferase converts LPA into phosphatidic acid (1,2-diacyl-sn-glycerol 3-phosphate) by esterifying an acyl-group to the sn-2 position of the glycerol backbone. Next, magnesium-dependent phosphatidate phosphatase catalyzes the conversion of phosphatidic acid into diacylglycerol. Last, the enzyme diacylglycerol O-acyltransferase synthesizes triacylglycerol from diacylglycerol and a fatty acyl-CoA.

## Proteins
Glycerol-3-phosphate dehydrogenase [NAD(+)], cytoplasmic (GPD1, Q5EA88); Dihydroxyacetone phosphate acyltransferase (GNPAT, A4IF87); Lipin 1 (LPIN1, E1BPE8); Diacylglycerol O-acyltransferase 1 (DGAT1, Q8MK44); 1-acyl-sn-glycerol-3-phosphate acyltransferase alpha (AGPAT1, Q95JH2)

## Metabolites
Adrenoyl-CoA; Coenzyme A; DG(16:0/20:4(8Z,11Z,14Z,17Z)/0:0); Dihydroxyacetone phosphate; Eicosatetraenoyl-CoA; Glycerol 3-phosphate; Hydrogen Ion; LPA(16:0/0:0); NAD; NADH; PA(16:0/20:4(8Z,11Z,14Z,17Z)); Palmityl-CoA; Phosphate; TG(16:0/20:4(8Z,11Z,14Z,17Z)/22:4(7Z,10Z,13Z,16Z)); Water

## Reactions and transport
1. NADH + Dihydroxyacetone phosphate + Hydrogen Ion => NAD + Glycerol 3-phosphate; catalysed by Glycerol-3-phosphate dehydrogenase [NAD(+)], cytoplasmic (GPD1)
2. Palmityl-CoA + Glycerol 3-phosphate => Coenzyme A + LPA(16:0/0:0); catalysed by Dihydroxyacetone phosphate acyltransferase (GNPAT)
3. Transport: LPA(16:0/0:0) [Mitochondrial Outer Membrane] => LPA(16:0/0:0) [Endoplasmic Reticulum Membrane]
4. LPA(16:0/0:0) + Eicosatetraenoyl-CoA => Coenzyme A + PA(16:0/20:4(8Z,11Z,14Z,17Z)); catalysed by 1-acyl-sn-glycerol-3-phosphate acyltransferase alpha (AGPAT1)
5. Water + PA(16:0/20:4(8Z,11Z,14Z,17Z)) => DG(16:0/20:4(8Z,11Z,14Z,17Z)/0:0) + Phosphate; catalysed by Lipin 1 (LPIN1)
6. DG(16:0/20:4(8Z,11Z,14Z,17Z)/0:0) + Adrenoyl-CoA => Coenzyme A + TG(16:0/20:4(8Z,11Z,14Z,17Z)/22:4(7Z,10Z,13Z,16Z)); catalysed by Diacylglycerol O-acyltransferase 1 (DGAT1)

## Linked pathways
Glycolysis via Dihydroxyacetone phosphate

Pathway: De Novo Triacylglycerol Biosynthesis TG(16:0/20:4(8Z,11Z,14Z,17Z)/22:4(7Z,10Z,13Z,16Z)) (SMP0074161, PW075177)